# Cardiolipin Biosynthesis CL(18:0/16:0/20:5(5Z,8Z,11Z,14Z,17Z)/20:2(11Z,14Z)) (SMP0212148)

Organism: Homo sapiens
Category: Metabolite Pathway / Metabolic

## Description
Cardiolipin (CL) is an important component of the inner mitochondrial membrane where it constitutes about 20% of the total lipid composition. It is essential for the optimal function of numerous enzymes that are involved in mitochondrial energy metabolism (Wikipedia). Cardiolipin biosynthesis occurs mainly in the mitochondria, but there also exists an alternative synthesis route for CDP-diacylglycerol that takes place in the endoplasmic reticulum. This second route may supplement this pathway. All membrane-localized enzymes are coloured dark green in the image. First, dihydroxyacetone phosphate (or glycerone phosphate) from glycolysis is used by the cytosolic enzyme glycerol-3-phosphate dehydrogenase [NAD(+)] to synthesize sn-glycerol 3-phosphate. Second, the mitochondrial outer membrane enzyme glycerol-3-phosphate acyltransferase esterifies an acyl-group to the sn-1 position of sn-glycerol 3-phosphate to form 1-acyl-sn-glycerol 3-phosphate (lysophosphatidic acid or LPA). Third, the enzyme 1-acyl-sn-glycerol-3-phosphate acyltransferase converts LPA into phosphatidic acid (PA or 1,2-diacyl-sn-glycerol 3-phosphate) by esterifying an acyl-group to the sn-2 position of the glycerol backbone. PA is then transferred to the inner mitochondrial membrane to continue cardiolipin synthesis. Fourth, magnesium-dependent phosphatidate cytidylyltransferase catalyzes the conversion of PA into CDP-diacylglycerol. Fifth, CDP-diacylglycerol--glycerol-3-phosphate 3-phosphatidyltransferase synthesizes phosphatidylglycerophosphate (PGP). Sixth, phosphatidylglycerophosphatase and protein-tyrosine phosphatase dephosphorylates PGP to form phosphatidylglycerol (PG). Last, cardiolipin synthase catalyzes the synthesis of cardiolipin by transferring a phosphatidyl group from a second CDP-diacylglycerol to PG. It requires a divalent metal cation cofactor.

## Proteins
Glycerol-3-phosphate dehydrogenase [NAD(+)], cytoplasmic (GPD1, P21695); 1-Acyl-sn-glycerol-3-phosphate acyltransferase epsilon (AGPAT5, Q9NUQ2); Phosphatidate cytidylyltransferase 2 (CDS2, O95674); CDP-diacylglycerol--glycerol-3-phosphate 3-phosphatidyltransferase, mitochondrial (PGS1, Q32NB8); Phosphatidylglycerophosphatase and protein-tyrosine phosphatase 1 (PTPMT1, Q8WUK0); Cardiolipin synthase (CRLS1, Q9UJA2); Glycerol-3-phosphate acyltransferase

## Genes in the diagram
GPAM

## Metabolites
CDP-DG(18:0/16:0); Coenzyme A; Cytidine monophosphate; Cytidine triphosphate; Dihydroxyacetone phosphate; Glycerol 3-phosphate; Heptadecanoyl-CoA; Hydrogen Ion; LysoPA(18:0/0:0); NAD; NADH; PA(18:0/16:0); PG(16:0/16:0); PGP(18:0/16:0); Phosphate; Pyrophosphate; Water

## Reactions among these elements
1. Cytidine triphosphate + PA(18:0/16:0) => Pyrophosphate + CDP-DG(18:0/16:0); catalyst: Phosphatidate cytidylyltransferase 2 (CDS2)
2. Dihydroxyacetone phosphate + NADH => Glycerol 3-phosphate + NAD; catalyst: Glycerol-3-phosphate dehydrogenase [NAD(+)], cytoplasmic (GPD1)
3. CDP-DG(18:0/16:0) + Glycerol 3-phosphate => PGP(18:0/16:0) + Cytidine monophosphate; catalyst: CDP-diacylglycerol--glycerol-3-phosphate 3-phosphatidyltransferase, mitochondrial (PGS1)

## References
PMID 16678169, PMID 21173190, PMID 22409430, PMID 16460752, PMID 24549054, PMID 7772607, PMID 14702039, PMID 17974005